One subsystem of Achromobacter xylosoxidans GCA_001810925.1 (cristalzucsd/Achromobacter_xylosoxidans), a genome-scale metabolic model of Achromobacter xylosoxidans: 27 reactions and 22 genes.
The model file names no subsystems; reactions are grouped by the subsystem or pathway that their identifiers have in BiGG, VMH, KEGG or MetaCyc, so a group may be only a fragment of its pathway.

- (S)-Dihydroorotate + H2O <=> H+ + N-Carbamoyl-L-aspartate in the cytoplasm. Dihydroorotase (EC 3.5.2.3), encoded by G_OFL45812__46__1.
- H+ + Orotidine 5'-phosphate => UMP + CO2 in the cytoplasm. Orotidine-5'-phosphate decarboxylase (EC 4.1.1.23), encoded by G_OFL42514__46__1.
- Orotidine 5'-phosphate + Diphosphate <=> 5-Phospho-alpha-D-ribose 1-diphosphate + Orotate in the cytoplasm. Orotate phosphoribosyltransferase (EC 2.4.2.10), encoded by G_OFL37940__46__1.
- L-Glutamine + H2O + 5-Phospho-alpha-D-ribose 1-diphosphate => Diphosphate + L-Glutamate + 5-Phospho-beta-D-ribosylamine in the cytoplasm. Glutamine phosphoribosyldiphosphate amidotransferase (EC 2.4.2.14), encoded by G_OFL36118__46__1 or G_OFL36118__46__1.
- ATP + Glycine + 5-Phospho-beta-D-ribosylamine <=> H+ + ADP + Phosphate + N1-(5-Phospho-D-ribosyl)glycinamide in the cytoplasm. Phosphoribosylglycinamide synthase (EC 6.3.4.13), encoded by G_OFL33435__46__1.
- 10-Formyltetrahydrofolate + N1-(5-Phospho-D-ribosyl)glycinamide <=> H+ + 5,6,7,8-Tetrahydrofolate + N2-Formyl-N1-(5-phospho-D-ribosyl)glycinamide in the cytoplasm. Phosphoribosylglycinamide formyltransferase (EC 2.1.2.2), encoded by G_OFL39996__46__1.
- ATP + L-Glutamine + H2O + N2-Formyl-N1-(5-phospho-D-ribosyl)glycinamide => 2-(Formamido)-N1-(5-phospho-D-ribosyl)acetamidine + H+ + ADP + Phosphate + L-Glutamate in the cytoplasm. Phosphoribosylformylglycinamidine synthase (EC 6.3.5.3), encoded by G_OFL44262__46__1 or G_OFL44262__46__1.
- 2-(Formamido)-N1-(5-phospho-D-ribosyl)acetamidine + ATP => 2 H+ + ADP + 5-amino-1-(5-phospho-D-ribosyl)imidazole + Phosphate in the cytoplasm. Phosphoribosylaminoimidazole synthase (EC 6.3.3.1), encoded by G_OFL45500__46__1.
- 5-amino-1-(5-phospho-D-ribosyl)imidazole + ATP + Bicarbonate => H+ + ADP + Phosphate + 5-phosphoribosyl-5-carboxyaminoimidazole in the cytoplasm. Phosphoribosylaminoimidazole carboxylase (EC 6.3.4.18), encoded by G_OFL37143__46__1.
- 5-amino-1-(5-phospho-D-ribosyl)imidazole-4-carboxylate <=> 5-phosphoribosyl-5-carboxyaminoimidazole in the cytoplasm. Phosphoribosylaminoimidazole carboxylase (mutase rxn) (EC 5.4.99.18), encoded by G_OFL37144__46__1.
- 10-Formyltetrahydrofolate + 5-Amino-1-(5-Phospho-D-ribosyl)imidazole-4-carboxamide <=> 5,6,7,8-Tetrahydrofolate + 5-Formamido-1-(5-phospho-D-ribosyl)imidazole-4-carboxamide in the cytoplasm. Phosphoribosylaminoimidazolecarboxamide formyltransferase (EC 2.1.2.3), encoded by G_OFL43411__46__1.
- IMP + H2O <=> 5-Formamido-1-(5-phospho-D-ribosyl)imidazole-4-carboxamide in the cytoplasm. IMP cyclohydrolase (EC 2.1.2.3, 3.5.4.10), encoded by G_OFL43411__46__1.
- ATP + Formate + N1-(5-Phospho-D-ribosyl)glycinamide => H+ + ADP + Phosphate + N2-Formyl-N1-(5-phospho-D-ribosyl)glycinamide in the cytoplasm. GAR transformylase-T (EC 2.1.2.-), encoded by G_OFL33164__46__1.
- (S)-Dihydroorotate + Ubiquinone-8 => Ubiquinol-8 + Orotate in the cytoplasm. Dihydoorotic acid dehydrogenase (quinone8), encoded by G_OFL43437__46__1.
- ATP + UTP + L-Glutamine + H2O => 2 H+ + CTP + ADP + Phosphate + L-Glutamate in the cytoplasm. CTP synthase (glutamine) (EC 6.3.4.2), encoded by G_OFL32474__46__1.
- L-Aspartate + Carbamoyl phosphate => H+ + Phosphate + N-Carbamoyl-L-aspartate in the cytoplasm. Aspartate carbamoyltransferase (EC 2.1.3.2), encoded by G_OFL41641__46__1 or G_OFL35009__46__1.
- L-Aspartate + 5-amino-1-(5-phospho-D-ribosyl)imidazole-4-carboxylate + ATP => H+ + ADP + Phosphate + (S)-2-[5-Amino-1-(5-phospho-D-ribosyl)imidazole-4-carboxamido]succinate in the cytoplasm. Phosphoribosylaminoimidazolesuccinocarboxamide synthase (EC 6.3.2.6), encoded by G_OFL37146__46__1.
- (S)-2-[5-Amino-1-(5-phospho-D-ribosyl)imidazole-4-carboxamido]succinate <=> 5-Amino-1-(5-Phospho-D-ribosyl)imidazole-4-carboxamide + Fumarate in the cytoplasm. Adenylosuccinate lyase (EC 4.3.2.2), encoded by G_OFL34929__46__1.
- N6-(1,2-Dicarboxyethyl)-AMP <=> Fumarate + AMP in the cytoplasm. Adenylsuccinate lyase (EC 4.3.2.2), encoded by G_OFL34929__46__1.
- (S)-Dihydroorotate + Fumarate => Orotate + Succinate in the cytoplasm. Fumarate dependent DHORD (EC 1.3.98.1), no gene assigned.
- GMP-N-?-(N-?-acetyl lysine methyl ester) 5'-phosphoramidate + H2O => N-?-acetyl lysine methyl ester + GMP in the cytoplasm. Purine Nucleoside Phorphoramidase, encoded by G_OFL40413__46__1.
- 2 H+ + GMP + NADPH => IMP + Ammonium + NADP+ in the cytoplasm. GMP reductase (EC 1.7.1.7), encoded by G_OFL43944__46__1.
- IMP + NAD+ + H2O => H+ + Xanthosine 5'-phosphate + NADH in the cytoplasm. IMP dehydrogenase (EC 1.1.1.205), encoded by G_OFL43944__46__1.
- ATP + L-Glutamine + Xanthosine 5'-phosphate + H2O => 2 H+ + Diphosphate + L-Glutamate + GMP + AMP in the cytoplasm. GMP synthase (EC 6.3.5.2), encoded by G_OFL43945__46__1.
- Ammonium + ATP + Xanthosine 5'-phosphate => 2 H+ + Diphosphate + GMP + AMP in the cytoplasm. GMP synthase (EC 6.3.5.2), encoded by G_OFL43945__46__1.
- L-Aspartate + IMP + GTP => 2 H+ + Phosphate + GDP + N6-(1,2-Dicarboxyethyl)-AMP in the cytoplasm. Adenylosuccinate synthase (EC 6.3.4.4), encoded by G_OFL33502__46__1.
- (S)-Dihydroorotate + Menaquinone 8 => Menaquinol 8 + Orotate in the cytoplasm. Dihydroorotic acid (menaquinone-8), no gene assigned.

Subsystem: Purine and Pyrimidine Biosynthesis